One subsystem of KBase model GCF_000013225.1, a genome-scale metabolic model of Synechococcus sp. JA-2-3B'a(2-13): 17 reactions and 11 genes.
The model file names no subsystems; reactions are grouped by the subsystem or pathway that their identifiers have in BiGG, VMH, KEGG or MetaCyc, so a group may be only a fragment of its pathway.

1. L-Tyrosine:2-oxoglutarate aminotransferase, EC 2.6.1.1, 2.6.1.5, 2.6.1.57
   2-Oxoglutarate + L-Tyrosine ⇌ L-Glutamate + p-hydroxyphenylpyruvate  (cytosol)
   Genes: (CYB_RS08930 and CYB_RS00330) or CYB_RS01220

2. 4-Hydroxyphenylpyruvate:oxygen oxidoreductase (hydroxylating,decarboxylating), EC 1.13.11.27
   O2 + p-hydroxyphenylpyruvate ⇌ CO2 + Homogentisate  (cytosol)
   Genes: CYB_RS01175

3. chorismate pyruvate-lyase (4-hydroxybenzoate-forming), EC 4.1.3.40
   Chorismate → Pyruvate + 4-Hydroxybenzoate  (cytosol)

4. solanesyl-diphosphate:4-hydroxybenzoate nonaprenyltransferase, EC 2.5.1.39
   4-Hydroxybenzoate + Solanesyl diphosphate ⇌ PPi + H+ + Nonaprenyl-4-hydroxybenzoate  (cytosol)
   Genes: CYB_RS13575

5. all-trans-octaprenyl-diphosphate:4-hydroxybenzoate 3-octaprenyltransferase, EC 2.5.1.-, 2.5.1.39
   4-Hydroxybenzoate + Farnesylfarnesylgeraniol → PPi + H+ + 3-Octaprenyl-4-hydroxybenzoate  (cytosol)
   Genes: CYB_RS13575

6. 3-octaprenyl-4-hydroxybenzoate carboxy-lyase, EC 4.1.1.-
   H+ + 3-Octaprenyl-4-hydroxybenzoate → CO2 + 2-Octaprenylphenol  (cytosol)
   Genes: CYB_RS13750 or CYB_RS01060

7. Chorismate hydroxymutase, EC 5.4.4.2, 5.4.99.6
   Chorismate → Isochorismate  (cytosol)

8. 2-succinyl-5-enolpyruvyl-6-hydroxy-3-cyclohexene-1-carboxylate synthase, EC 2.2.1.9
   2-Oxoglutarate + H+ + Isochorismate → CO2 + 2-Succinyl-5-enolpyruvyl-6-hydroxy-3-cyclohexene-1-carboxylate  (cytosol)
   Genes: CYB_RS09745

9. 2-succinyl-6-hydroxy-2,4-cyclohexadiene-1-carboxylate synthase, EC 4.2.99.20
   2-Succinyl-5-enolpyruvyl-6-hydroxy-3-cyclohexene-1-carboxylate → Pyruvate + SHCHC  (cytosol)

10. (1R,6R)-6-hydroxy-2-succinylcyclohexa-2,4-diene-1-carboxylate hydrolyase (2-succinylbenzoate-forming), EC 4.2.1.113
   SHCHC → H2O + Succinylbenzoate  (cytosol)
   Genes: CYB_RS03460

11. O-Succinylbenzoate:CoA ligase (AMP-forming), EC 6.2.1.26
   ATP + CoA + Succinylbenzoate → PPi + AMP + H+ + Succinylbenzoyl-CoA  (cytosol)
   Genes: CYB_RS11535

12. O-Succinylbenzoyl-CoA 1,4-dihydroxy-2-naphthoate-lyase, EC 4.1.3.36
   Succinylbenzoyl-CoA → CoA + 1-4-Dihydroxy-2-naphthoate  (cytosol)
   Genes: CYB_RS02680

13. 4-(2-carboxyphenyl)-4-oxobutanoyl-CoA dehydratase (cyclizing), EC 4.1.3.36
   H+ + Succinylbenzoyl-CoA → H2O + 1,4-Dihydroxy-2-naphthoyl-CoA  (cytosol)
   Genes: CYB_RS02680

14. S-adenosyl-L-methionine:3-(all-trans-octaprenyl)benzene-1,2-diol 2-O-methyltransferase, EC 2.1.1.222
   S-Adenosyl-L-methionine + 2-Octaprenyl-6-hydroxyphenol → S-Adenosyl-homocysteine + H+ + 2-Octaprenyl-6-methoxyphenol  (cytosol)

15. rxn03397_c0, EC 2.1.1.201
   S-Adenosyl-L-methionine + 2-Octaprenyl-6-methoxy-1,4-benzoquinone → S-Adenosyl-homocysteine + H+ + 2-Octaprenyl-3-methyl-6-methoxy-1,4-benzoquinone  (cytosol)

16. 2-Octaprenyl-3-methyl-6-methoxy-1,4-benzoquinone ,NADPH2:oxygen oxidoreductase, EC 1.14.13.-
   NADPH + O2 + H+ + 2-Octaprenyl-3-methyl-6-methoxy-1,4-benzoquinone → H2O + NADP + 2-Octaprenyl-3-methyl-5-hydroxy-6-methoxy-1,4-benzoquinone  (cytosol)

17. 3-demethylubiquinone-9 3-o-methyltransferase, EC 2.1.1.64
   S-Adenosyl-L-methionine + 2-Octaprenyl-3-methyl-5-hydroxy-6-methoxy-1,4-benzoquinone → S-Adenosyl-homocysteine + H+ + Ubiquinone-8  (cytosol)

Subsystem: Ubiquinone and other terpenoid-quinone biosynthesis